Organism: Mus musculus
Category: Metabolic
Propagated by homology from PW040372

## Description
A triglyceride (TG, triacylglycerol, TAG, or triacylglyceride) is an ester derived from glycerol and three fatty acids. Triglycerides are the main constituents of body fat in humans and other animals, as well as vegetable fat. They are also present in the blood to enable the bidirectional transference of adipose fat and blood glucose from the liver, and are a major component of human skin oils. (Wikipedia) De novo biosynthesis of triglycerides is also known as the phosphatidic acid pathway, and it is mainly associated with the liver and adipose tissue. All membrane-localized enzymes are coloured dark green in the image. First, dihydroxyacetone phosphate (or glycerone phosphate) from glycolysis is used by the cytosolic enzyme glycerol-3-phosphate dehydrogenase [NAD(+)] to synthesize sn-glycerol 3-phosphate. Second, the mitochondrial outer membrane enzyme glycerol-3-phosphate acyltransferase esterifies an acyl-group to the sn-1 position of sn-glycerol 3-phosphate to form 1-acyl-sn-glycerol 3-phosphate (lysophosphatidic acid or LPA). The next three steps are localized to the endoplasmic reticulum membrane. The enzyme 1-acyl-sn-glycerol-3-phosphate acyltransferase converts LPA into phosphatidic acid (1,2-diacyl-sn-glycerol 3-phosphate) by esterifying an acyl-group to the sn-2 position of the glycerol backbone. Next, magnesium-dependent phosphatidate phosphatase catalyzes the conversion of phosphatidic acid into diacylglycerol. Last, the enzyme diacylglycerol O-acyltransferase synthesizes triacylglycerol from diacylglycerol and a fatty acyl-CoA.

## Reactions among these elements
1. Dihydroxyacetone phosphate + NADH => Glycerol 3-phosphate + NAD; catalysed by Glycerol-3-phosphate dehydrogenase [NAD(+)], cytoplasmic (Gpd1)
2. Anteisopentacosanoyl-CoA + Glycerol 3-phosphate => Coenzyme A + LysoPA(a-25:0/0:0); catalysed by Glycerol-3-phosphate acyltransferase (Gpam)
3. LysoPA(a-25:0/0:0) + Isononadecanoyl-CoA => Coenzyme A + PA(a-25:0/i-19:0); catalysed by 1-Acyl-sn-glycerol-3-phosphate acyltransferase (Agpat2)
4. PA(a-25:0/i-19:0) + Water => DG(a-25:0/i-19:0/0:0) + Phosphate; catalysed by Phosphatidate phosphatase (Lpin1)
5. DG(a-25:0/i-19:0/0:0) + Stearoyl-CoA => TG(a-25:0/i-19:0/18:0) + Coenzyme A; catalysed by Diacylglycerol O-acyltransferase

## Proteins
Glycerol-3-phosphate dehydrogenase [NAD(+)], cytoplasmic (Gpd1, P13707)

## Metabolites
Anteisopentacosanoyl-CoA; Coenzyme A; DG(a-25:0/i-19:0/0:0); Dihydroxyacetone phosphate; Glycerol 3-phosphate; Hydrogen Ion; Isononadecanoyl-CoA; LysoPA(a-25:0/0:0); NAD; NADH; PA(a-25:0/i-19:0); Phosphate; Stearoyl-CoA; TG(a-25:0/i-19:0/18:0); Water

Pathway: De Novo Triacylglycerol Biosynthesis TG(a-25:0/i-19:0/18:0) (PW148863)